A KEGG organism pathway
Organism: Pseudomonas veronii (Prokaryotes > Bacteria > other Gammaproteobacteria > Pseudomonas)
Projected from a reference pathway through KEGG orthologs, so not all of it need apply to this organism.

## Reaction sequence 1
(1) Nitrate => Nitrite. Nitrite + Acceptor + H2O <=> Nitrate + Reduced acceptor (R00798, EC 1.7.99.-). Catalysed by nitrate reductase / nitrite oxidoreductase, alpha subunit: PverR02_18465; nitrate reductase / nitrite oxidoreductase, beta subunit: PverR02_18460; nitrate reductase gamma subunit: PverR02_18450.
(2) Nitrite => Nitric oxide. Nitric oxide + H2O + Ferricytochrome c <=> Nitrite + Ferrocytochrome c + H+ (R00783, EC 1.7.2.1). Catalysed by nitrite reductase (NO-forming) / hydroxylamine reductase: PverR02_18610. Alternatively: Nitric oxide + H2O + Oxidized azurin <=> Nitrite + Reduced azurin + H+ (R00785, EC 1.7.2.1). Catalysed by nitrite reductase (NO-forming) / hydroxylamine reductase: PverR02_18610.
(3) Nitric oxide => Nitrous oxide. 2 Nitric oxide + 2 Ferrocytochrome c + 2 H+ <=> Nitrous oxide + 2 Ferricytochrome c + H2O (R00294, EC 1.7.2.5). Catalysed by nitric oxide reductase subunit C: PverR02_18560; nitric oxide reductase subunit B: PverR02_18555.
(4) Nitrous oxide => Nitrogen. Nitrogen + 2 Ferricytochrome c + H2O <=> Nitrous oxide + 2 Ferrocytochrome c + 2 H+ (R02804, EC 1.7.2.4). Catalysed by nitrous-oxide reductase: PverR02_18520.

## Reaction sequence 2
(1) Nitrate => Nitrite. Reaction R00798 (PverR02_18465, PverR02_18460, PverR02_18450), as in step 1 of reaction sequence 1. Alternatively: Nitrate + Hydroquinone <=> Nitrite + Quinone + H2O (R09497, EC 1.7.5.1). Catalysed by nitrate reductase / nitrite oxidoreductase, alpha subunit: PverR02_18465; nitrate reductase / nitrite oxidoreductase, beta subunit: PverR02_18460; nitrate reductase gamma subunit: PverR02_18450.
(2) Nitrite => Ammonia. Ammonia + 3 NAD+ + 2 H2O <=> Nitrite + 3 NADH + 3 H+ (R00787, EC 1.7.1.15). Catalysed by nitrite reductase (NADH) large subunit: PverR02_17060; nitrite reductase (NADH) small subunit: PverR02_17055.

This pathway is Nitrogen cycle - Pseudomonas veronii.
KEGG pathway pvr01310
Class: Pathway map

This map is essentially the same as map00910 Nitrogen metabolism, but an emphasis here is how chemical compounds are transformed as a biogeochemical cycle and how different microorganisms are involved in specific transformation processes represented by KEGG module M numbers. They include: nitrogen fixation of converting atmospheric nitrogen to ammonia by diazotrophs, such as Rhizobium and Klebsiella, nitrification or oxidation of ammonia to nitrite and nitrate by denitrifying bacteria, such as Nitrosospira, denitrification or reduction of nitrate ultimately to molecular nitrogen by denitrifying bacteria, such as Pseudomonas, dissimilatory nitrate reduction from nitrate to ammonia by many bacteria including Enterobacteria, and annamox or anaerobic ammonium oxidation for conversion of nitrite and ammonium ion directly to molecular nitrogen by certain Planctomycetota. In the nitrogen cycle, eukaryotes are involved only in the energy-consuming assimilatory nitrate reduction. More details of organism groups responsible for each transformation step can be viewed from Taxonomy mapping.

## Modules complete in this genome
  Denitrification, nitrate => nitrogen (M00529)
  Dissimilatory nitrate reduction, nitrate => ammonia (M00530)
